A KEGG organism pathway
Organism: Arthrobacter sp. QXT-31 (Prokaryotes > Bacteria > Actinomycetota > Arthrobacter)
Genes are placed on KEGG's reference pathway by orthology. The organism may not use every step.

## Reactions
- (S)-beta-Tyrosyl-[pcp] => (S)-3-Chloro-beta-tyrosyl-[pcp]. (S)-beta-Tyrosyl-[pcp] + FADH2 + Cl- + Oxygen + H+ <=> (S)-3-Chloro-beta-tyrosyl-[pcp] + FAD + 2 H2O (R11368, EC 1.14.19.-). Catalysed by flavin reductase: BWQ92_18665.
- (R)-2-Aza-beta-tyrosyl-[pcp] => (R)-2-Aza-3-chloro-beta-tyrosyl-[pcp]. (R)-2-Aza-beta-tyrosyl-[pcp] + FADH2 + Cl- + Oxygen + H+ <=> (R)-2-Aza-3-chloro-beta-tyrosyl-[pcp] + FAD + 2 H2O (R11393, EC 1.14.19.-). Catalysed by flavin reductase: BWQ92_18665.

The pathway described above: Biosynthesis of enediyne antibiotics - Arthrobacter sp. QXT-31
KEGG pathway arq01059
Class: Metabolism > Metabolism of terpenoids and polyketides

Enediyne natural products are potent antitumor antibiotics produced by a variety of Actinomycetes. Enediyne has a unique structure consisting of three building blocks: aromatic, sugar and enediyne core. The enediyne core contains two acetylenic groups conjugated to a double bond in a 9- or 10-membered ring, and it is synthesized by an iterative type I polyketide synthase and other tailoring proteins. The 10-membered enediyne such as calicheamicin also contains an allylic trisulfide group, which acts as a trigger for diradical formation. This diagram shows the biosynthesis of C-1027, maduropeptin, neocarzinostatin, kedarcidin and calicheamicin. Some aromatic moieties are synthesized via iterative type I polyketide synthases, and others are derived from chorismate and aromatic amino acids such as tyrosine and azatyrosine. Finally, the aromatic and sugar building blocks are attached to the enediyne core by acyltransferases, condensation enzymes and glucosyltransferases.
